One subsystem of AGORA2 Escherichia coli KTE166, a genome-scale metabolic model of Escherichia coli KTE166, version 2.01: 16 reactions and 19 genes.

1. 3,4-Dihydroxy-2-butanone-4-phosphate synthase, EC 4.1.99.12
   D-ribulose 5-phosphate(2-) → 3,4-dihydroxy-2-butanone 4-phosphate + Formate + H+  (cytosol)
   Genes: 1169397.3.3265_6.peg
   MetaNetX MNXR26412

2. riboflavin synthase, EC 2.5.1.9
   4-(1-D-Ribitylamino)-5-aminouracil + 3,4-dihydroxy-2-butanone 4-phosphate → 6,7-Dimethyl-8-(1-D-ribityl)lumazine + 2 H2O + phosphate  (cytosol)
   Genes: 1169397.3.521_8.peg
   MetaNetX MNXR82301

3. riboflavin synthase, EC 2.5.1.9
   2 6,7-Dimethyl-8-(1-D-ribityl)lumazine → 4-(1-D-Ribitylamino)-5-aminouracil + Riboflavin  (cytosol)
   Genes: 1169397.3.1857_10.peg
   MetaNetX MNXR84099

4. CTP:riboflavin 5-phosphotransferase
   CTP + Riboflavin ⇌ CDP + FMN + H+  (cytosol)
   Genes: WP_001297158.1

5. Acid Phosphatase (FMN), EC 3.1.3.2
   FMN + H2O → phosphate + Riboflavin  (cytosol)
   Genes: WP_000114234.1
   MetaNetX MNXR68280

6. Riboflavin Kinase, EC 2.7.1.26
   ATP + Riboflavin → ADP + FMN + H+  (cytosol)
   Genes: 1169397.3.157_19_17.peg
   KEGG R00549; MetaNetX MNXR103429

7. FMN Adenylyltransferase, EC 2.7.7.2
   ATP + FMN + H+ → FAD + Diphosphate  (cytosol)
   Genes: 1169397.3.157_19_17.peg
   Rhea 17240; KEGG R00161; MetaNetX MNXR95501

8. FMN reductase, EC 1.5.1.29
   FMN + H+ + NADH → Reduced FMN + NAD+  (cytosol)
   Genes: WKI_RS17285 or WP_001028096.1
   MetaNetX MNXR69003

9. diaminohydroxyphosphoribosylaminopryrimidine deaminase (25drapp), EC 3.5.4.26
   2,5-Diamino-6-(ribosylamino)-4-(3H)-pyrimidinone 5-phosphate + H2O + H+ → 5-Amino-6-(5-phosphoribosylamino)uracil + Ammonium  (cytosol)
   Genes: 1169397.3.520_2_5.peg

10. 5-amino-6-(5-phosphoribosylamino)uracil reductase, EC 1.1.1.193
   5-Amino-6-(5-phosphoribosylamino)uracil + H+ + NADPH → 5-Amino-6-(5-phosphoribitylamino)uracil + NADP+  (cytosol)
   Genes: 1169397.3.520_2_5.peg
   MetaNetX MNXR745

11. pyrimidine phosphatase, EC 3.1.3.-
   5-Amino-6-(5-phosphoribitylamino)uracil + H2O → 4-(1-D-Ribitylamino)-5-aminouracil + phosphate  (cytosol)
   MetaNetX MNXR4352

12. Ferroxidase, EC 1.16.3.1
   4 Fe2+ + 4 H+ + O2 → 4 Fe3+ + 2 H2O  (cytosol)
   Genes: WKI_RS17955
   MetaNetX MNXR2250

13. GTP cyclohydrolase II, EC 3.5.4.25
   GTP + 3 H2O → 2,5-Diamino-6-hydroxy-4-(5-phosphoribosylamino)-pyrimidine + Formate + 2 H+ + Diphosphate  (cytosol)
   Genes: 1169397.3.1407.peg
   MetaNetX MNXR2835

14. diaminohydroxyphosphoribosylaminopyrimidine deaminase, EC 3.5.4.26
   2,5-Diamino-6-hydroxy-4-(5-phosphoribosylamino)-pyrimidine + H2O + H+ → 5-Amino-6-(5-phosphoribosylamino)uracil + Ammonium  (cytosol)
   Genes: (WKI_RS20010 and WKI_RS20010) or (WP_001299798.1 or WKI_RS07835)
   MetaNetX MNXR82287

15. GTP diphosphokinase, EC 2.7.6.5
   ATP + GTP → AMP + Guanosine 3-diphosphate 5-triphosphate + H+  (cytosol)
   Genes: WKI_RS08370 or WKI_RS03820 or WP_000226815.1
   MetaNetX MNXR69192

16. 5-Nucleotidase (dTMP), EC 3.1.3.35, 3.1.3.5, 3.1.3.89
   H2O + NMN → phosphate + N-Ribosylnicotinamide  (cytosol)
   Genes: WKI_RS19685 or WKI_RS01800
   MetaNetX MNXR15016

Genes: WP_000114234.1, 1169397.3.520_2_5.peg, 1169397.3.3265_6.peg, WKI_RS20010, WP_001299798.1, WKI_RS07835, WKI_RS17955, 1169397.3.157_19_17.peg, WKI_RS17285, WP_001028096.1, 1169397.3.1407.peg, WKI_RS08370, WKI_RS03820, WP_000226815.1, WKI_RS19685, WKI_RS01800, WP_001297158.1, 1169397.3.521_8.peg, 1169397.3.1857_10.peg

Subsystem: Vitamin B2 metabolism